3-phosphoinositide degradation in an organism or community that the file does not name
Subsystem of Mergem of draft translated to metanetx (mergem v1.1.0) (natJimenez/eukaryo_methods), a genome-scale metabolic model of an organism or community that the file does not name. It holds 7 reactions and 30 genes.
The model file names no subsystems; reactions are grouped by the subsystem or pathway that their identifiers have in BiGG, VMH, KEGG or MetaCyc, so a group may be only a fragment of its pathway.

reaction | equation | compartment | EC | gene rule | PMID
MNXR146011: phosphatidylinositol-3,4,5-trisphosphate 3-phosphatase | 1-phosphatidyl-1D-myo-inositol 3,4,5-trisphosphate + H2O → a 1-phosphatidyl-1D-myo-inositol 4,5-bisphosphate + phosphate | cytosol | - | gp_EGW__ZERO____NINE____EIGHT____NINE____FOUR______FOUR____SIX______ONE__ or gp_EGW__ONE____TWO____SEVEN____SEVEN____SIX______FOUR____SIX______ONE__ | -
MNXR146051: PI(4,5)P2phosphoinositide 5-phosphatase | a 1-phosphatidyl-1D-myo-inositol 4,5-bisphosphate + H2O → a 1-phosphatidyl-1D-myo-inositol 4-phosphate + phosphate | cytosol | - | gp_EGW__ZERO____THREE____SIX____ZERO____FIVE______FOUR____SIX______ONE__ or gp_EGW__ZERO____ONE____FOUR____SEVEN____ZERO______FOUR____SIX______ONE__ or gp_EGV__NINE____ONE____EIGHT____TWO____ONE______FOUR____SIX______ONE__ or gp_EGW__ZERO____ZERO____FIVE____THREE____FOUR______FOUR____SIX______ONE__ or gp_EGW__ZERO____THREE____NINE____FIVE____ONE______FOUR____SIX______ONE__ or gp_EGW__ZERO____SEVEN____ONE____ONE____SEVEN______FOUR____SIX______ONE__ or gp_EGV__NINE____ONE____EIGHT____TWO____TWO______FOUR____SIX______ONE__ or gp_EGW__ONE____TWO____SEVEN____SEVEN____SIX______FOUR____SIX______ONE__ or gp_EGV__NINE____SIX____SEVEN____TWO____EIGHT______FOUR____SIX______ONE__ | -
MNXR146047: phosphatidylinositol 4,5-bisphosphate 4-phosphatase | a 1-phosphatidyl-1D-myo-inositol 4,5-bisphosphate + H2O → a 1-phosphatidyl-1D-myo-inositol 5-phosphate + phosphate | cytosol | - | gp_EGV__NINE____TWO____SEVEN____FOUR____FOUR______FOUR____SIX______ONE__ or gp_EGW__ONE____THREE____ONE____FOUR____ZERO______FOUR____SIX______ONE__ | -
MNXR146015: phosphatidylinositol-3,4,5-trisphosphate 5-phosphatase | 1-phosphatidyl-1D-myo-inositol 3,4,5-trisphosphate + H2O → a 1-phosphatidyl-1D-myo-inositol 3,4-bisphosphate + phosphate | cytosol | - | gp_EGW__ZERO____SEVEN____ONE____ONE____SEVEN______FOUR____SIX______ONE__ or gp_EGV__NINE____SIX____SEVEN____TWO____EIGHT______FOUR____SIX______ONE__ or gp_EGW__ONE____FOUR____ZERO____EIGHT____NINE______FOUR____SIX______ONE__ | -
MNXR146021: phosphatidylinositol-3,4-bisphosphate 4-phosphatase | a 1-phosphatidyl-1D-myo-inositol 3,4-bisphosphate + H2O → a 1-phosphatidyl-1D-myo-inositol 3-phosphate + phosphate | cytosol | - | gp_EGW__ZERO____SIX____FOUR____FOUR____THREE______FOUR____SIX______ONE__ or gp_EGV__NINE____TWO____THREE____TWO____SEVEN______FOUR____SIX______ONE__ | -
MNXR116131: phosphatidylinositol-3-phosphate 3-phosphatase | a 1-phosphatidyl-1D-myo-inositol 3-phosphate + H2O → a 1-phosphatidyl-1D-myo-inositol + phosphate | cytosol | - | gp_EGW__ZERO____SIX____SIX____THREE____ZERO______FOUR____SIX______ONE__ or gp_EGW__ZERO____ZERO____THREE____TWO____SIX______FOUR____SIX______ONE__ or gp_EGW__ONE____ZERO____THREE____FIVE____THREE______FOUR____SIX______ONE__ or gp_EGW__ZERO____EIGHT____THREE____SIX____ZERO______FOUR____SIX______ONE__ or gp_EGV__NINE____SIX____SIX____TWO____ZERO______FOUR____SIX______ONE__ or gp_EGV__NINE____ONE____EIGHT____TWO____TWO______FOUR____SIX______ONE__ or gp_EGW__ZERO____ZERO____EIGHT____EIGHT____NINE______FOUR____SIX______ONE__ or gp_EGW__ZERO____SIX____ONE____EIGHT____FOUR______FOUR____SIX______ONE__ or gp_EGW__ZERO____FOUR____SIX____TWO____SIX______FOUR____SIX______ONE__ or gp_EGW__ZERO____NINE____TWO____FOUR____ZERO______FOUR____SIX______ONE__ or gp_EGW__ZERO____ZERO____NINE____THREE____TWO______FOUR____SIX______ONE__ or gp_EGW__ONE____TWO____THREE____ZERO____FOUR______FOUR____SIX______ONE__ or gp_EGW__ZERO____ONE____FOUR____SEVEN____ZERO______FOUR____SIX______ONE__ or gp_EGV__NINE____EIGHT____EIGHT____FIVE____FOUR______FOUR____SIX______ONE__ or gp_EGW__ONE____ONE____FOUR____ZERO____ZERO______FOUR____SIX______ONE__ or gp_EGW__ONE____TWO____SEVEN____NINE____TWO______FOUR____SIX______ONE__ or gp_EGV__NINE____ONE____EIGHT____TWO____ONE______FOUR____SIX______ONE__ or gp_EGW__ZERO____NINE____EIGHT____NINE____FOUR______FOUR____SIX______ONE__ or gp_EGV__NINE____NINE____NINE____THREE____ONE______FOUR____SIX______ONE__ | -
MNXR146019: phosphatidylinositol-3,4-bisphosphate 3-phosphatase | a 1-phosphatidyl-1D-myo-inositol 3,4-bisphosphate + H2O → a 1-phosphatidyl-1D-myo-inositol 4-phosphate + phosphate | cytosol | - | gp_EGW__ZERO____NINE____EIGHT____NINE____FOUR______FOUR____SIX______ONE__ or gp_EGW__ONE____TWO____SEVEN____SEVEN____SIX______FOUR____SIX______ONE__ | -